skm_prot (Jeanne-Got/conquests): Valine, leucine, and isoleucine metabolism
Organism: an organism or community that the file does not name
27 reactions and 31 genes.
The model file names no subsystems; reactions are grouped by the subsystem or pathway that their identifiers have in BiGG, VMH, KEGG or MetaCyc, so a group may be only a fragment of its pathway.

- 3-hydroxy-2-isobutyrate + NAD(1-) <-> 2-methyl-3-oxopropanoate + H+ + NADH(2-) in the mitochondrion. 3-hydroxyisobutyrate dehydrogenase, mitochondrial (EC 1.1.1.31), encoded by HGNC:4907.
- 2-methyl-3-oxopropanoate + L-glutamate(1-) <-> (S)-3-aminoisobutyric acid + 2-oxoglutarate(2-) in the mitochondrion. L-3-aminoisobutyrate transaminase, mitochondrial (EC 2.6.1.40), no gene assigned.
- 2-oxoglutarate(2-) + L-isoleucine <-> 3-methyl-2-oxovalerate + L-glutamate(1-) in the mitochondrion. isoleucine transaminase, mitochondrial (EC 2.6.1.42), encoded by HGNC:977.
- 3-methyl-2-oxovalerate + coenzyme A(4-) + NAD(1-) -> 2-methylbutanoyl-CoA(4-) + CO2 + NADH(2-) in the mitochondrion. 2-oxoisovalerate dehydrogenase (acylating; 3-methyl-2-oxopentanoate), mitochondrial (EC 1.2.1, 1.2.1.25), encoded by (HGNC:2698 and HGNC:HGNC:987 and HGNC:986 and HGNC:HGNC:2898) or (HGNC:2698 and HGNC:HGNC:2898 and HGNC:HGNC:987 and HGNC:986).
- 2-methylbutanoyl-CoA(4-) + FAD -> 2-methylcrotonoyl-CoA(4-) + FADH2(2-) in the mitochondrion. acyl-CoA dehydrogenase (2-methylbutanoyl-CoA), mitochondrial (EC 1.3.99.3), encoded by HGNC:89 or HGNC:91.
- 2-methylcrotonoyl-CoA(4-) + H2O <-> (2S,3S)-3-hydroxy-2-methylbutanoyl-CoA(4-) in the mitochondrion. 2-Methylprop-2-enoyl-CoA (2-Methylbut-2-enoyl-CoA), mitochondrial (EC 4.2.1.17), encoded by HGNC:3151 or (HGNC:4801 and HGNC:4803).
- (2S,3S)-3-hydroxy-2-methylbutanoyl-CoA(4-) + NAD(1-) <-> 2-methylacetoacetyl-CoA(4-) + H+ + NADH(2-) in the mitochondrion. 3-hydroxyacyl-CoA dehydrogenase (2-Methylacetoacetyl-CoA), mitochondrial (EC 1.1.1.178, 1.1.1.35), encoded by HGNC:3247 or HGNC:4799 or HGNC:4800.
- 2-methylacetoacetyl-CoA(4-) + coenzyme A(4-) <-> acetyl-CoA(4-) + propionyl-CoA(4-) in the mitochondrion. acetyl-CoA C-acetyltransferase, mitochondrial (EC 2.3.1.16, 2.3.1.9), encoded by HGNC:4803 or HGNC:83 or HGNC:93.
- ATP(4-) + hydrogencarbonate + propionyl-CoA(4-) -> ADP(3-) + H+ + (S)-methylmalonyl-CoA(5-) + phosphate in the mitochondrion. Propionyl-CoA carboxylase, mitochondrial (EC 6.4.1.3), encoded by HGNC:8653 and HGNC:8654.
- 2-methylcrotonoyl-CoA(4-) + ATP(4-) + hydrogencarbonate <-> 2-methylglutaconyl-CoA + ADP(3-) + H+ + phosphate in the mitochondrion. RE2453, encoded by HGNC:6936 or HGNC:6937.
- 2-methylglutaconyl-CoA + H2O <-> 2-methylglutaconic acid + coenzyme A(4-) + H+ in the mitochondrion. RE2454, encoded by HGNC:6936 or HGNC:6937.
- 2-methyl-3-oxopropanoate + coenzyme A(4-) + NAD(1-) -> H+ + (R)-methylmalonyl-CoA(5-) + NADH(2-) in the mitochondrion. malonate-semialdehyde dehydrogenase (acetylating), mitochondrial (EC 1.2.1.18), no gene assigned.
- (R)-methylmalonyl-CoA(5-) <-> (S)-methylmalonyl-CoA(5-) in the mitochondrion. methylmalonyl-CoA epimerase/racemase (EC 5.1.99.1), encoded by HGNC:16732.
- H2O + (S)-methylmalonyl-CoA(5-) <-> methylmalonic acid + coenzyme A(4-) + H+ in the mitochondrion. (S)-Methylmalonyl-CoA hydrolase Propanoate metabolism EC:3.1.2.17, no gene assigned.
- 2-methyl-3-oxopropanoate + H2O + NAD(1-) <-> methylmalonic acid + 2 H+ + NADH(2-) in the mitochondrion. (S)-Methylmalonate semialdehyde:NAD+ oxidoreductase Valine, leucine and isoleucine degradation EC:1.2.1.3, encoded by HGNC:403 or HGNC:404 or HGNC:407 or HGNC:412 or HGNC:877.
- 4-methyl-2-oxopentanoate + coenzyme A(4-) + NAD(1-) -> CO2 + isovaleryl-CoA(4-) + NADH(2-) in the mitochondrion. 2-oxoisovalerate dehydrogenase (acylating; 4-methyl-2-oxopentaoate), mitochondrial (EC 1.2.1, 1.2.1.25), encoded by (HGNC:2698 and HGNC:HGNC:987 and HGNC:986 and HGNC:HGNC:2898) or (HGNC:2698 and HGNC:HGNC:2898 and HGNC:HGNC:987 and HGNC:986).
- FAD + isovaleryl-CoA(4-) <-> 3-Methylbut-2-enoyl-CoA + FADH2(2-) in the mitochondrion. Isovaleryl-coa dehydrogenase (EC 1.3.8.4, 1.3.8.7, 1.3.99.10), no gene assigned.
- 3-Methylbut-2-enoyl-CoA + ATP(4-) + hydrogencarbonate <-> trans-3-methylglutaconyl-CoA(5-) + ADP(3-) + H+ + phosphate in the mitochondrion. Methylcrotonoyl-CoA carboxylase, mitochondrial (EC 6.4.1.4), no gene assigned.
- trans-3-methylglutaconyl-CoA(5-) + H2O <-> (3S)-3-hydroxy-3-methylglutaryl-CoA in the mitochondrion. methylglutaconyl-CoA hydratase (reversible), mitochondrial (EC 4.2.1.18), encoded by HGNC:890.
- isovaleryl-CoA(4-) + coenzyme Q10 <-> 3-Methylbut-2-enoyl-CoA + ubiquinol-10 in the mitochondrion. 3-Methylbutanoyl-CoA:(acceptor) 2,3-oxidoreductase; EC:1.3.99.10, no gene assigned.
- 3-methyl-2-oxobutanoate + coenzyme A(4-) + NAD(1-) -> CO2 + isobutyryl-CoA(4-) + NADH(2-) in the mitochondrion. 2-oxoisovalerate dehydrogenase (acylating; 3-methyl-2-oxobutanoate), mitochondrial (EC 1.2.1.25), encoded by (HGNC:2698 and HGNC:HGNC:987 and HGNC:986 and HGNC:HGNC:2898) or (HGNC:2698 and HGNC:HGNC:2898 and HGNC:HGNC:987 and HGNC:986).
- FAD + isobutyryl-CoA(4-) -> methacrylyl-CoA + FADH2(2-) in the mitochondrion. acyl-CoA dehydrogenase (isobutyryl-CoA), mitochondrial (EC 1.3.8, 1.3.99.3), encoded by HGNC:87 or HGNC:89.
- methacrylyl-CoA + H2O <-> 3-hydroxy-2-methylpropanoyl-CoA in the mitochondrion. 3-hydroxyacyl-CoA dehydratase (3-hydroxyisobutyryl-CoA) (mitochondria) (EC 4.2.1.17), encoded by HGNC:3151 or (HGNC:4801 and HGNC:4803).
- methacrylyl-CoA + H2O -> 3-hydroxy-2-methylpropanoyl-CoA(4-) in the mitochondrion. (S)-3-Hydroxyisobutyryl-CoA hydro-lyase Valine, leucine and isoleucine degradation EC:4.2.1.17, encoded by HGNC:3151 and HGNC:3247 and HGNC:4801.
- (R)-methylmalonyl-CoA(5-) <-> succinyl-CoA(5-) in the mitochondrion. methylmalonyl-CoA mutase (EC 5.4.99.2), encoded by HGNC:7526.
- acetoacetate + succinyl-CoA(5-) -> acetoacetyl-CoA(4-) + succinate(2-) in the mitochondrion. 3-oxoacid CoA-transferase (EC 2.8.3.5), encoded by HGNC:18606 or HGNC:8527.
- 2-oxoglutarate(2-) + L-leucine <-> 4-methyl-2-oxopentanoate + L-glutamate(1-) in the mitochondrion. leucine transaminase, mitochondrial (EC 2.6.1.42, 2.6.1.6, 2.6.1.67), encoded by HGNC:977.

Genes: HGNC:4803, HGNC:83, HGNC:93, HGNC:89, HGNC:91, HGNC:87, HGNC:3151, HGNC:4801, HGNC:3247, HGNC:4799, HGNC:4800, HGNC:4907, HGNC:977, HGNC:890, HGNC:16732, HGNC:7526, HGNC:18606, HGNC:8527, HGNC:2698, HGNC:HGNC:987, HGNC:986, HGNC:HGNC:2898, HGNC:8653, HGNC:8654, HGNC:403, HGNC:404, HGNC:407, HGNC:412, HGNC:877, HGNC:6936, HGNC:6937